Cardiolipin Biosynthesis CL(20:4(5Z,8Z,11Z,14Z)/22:5(7Z,10Z,13Z,16Z,19Z)/22:5(4Z,7Z,10Z,13Z,16Z)/16:1(9Z)) (SMP0072188, PW073204)

Organism: Mus musculus
Category: Metabolic

Description
Cardiolipin (CL) is an important component of the inner mitochondrial membrane where it constitutes about 20% of the total lipid composition. It is essential for the optimal function of numerous enzymes that are involved in mitochondrial energy metabolism (Wikipedia). Cardiolipin biosynthesis occurs mainly in the mitochondria, but there also exists an alternative synthesis route for CDP-diacylglycerol that takes place in the endoplasmic reticulum. This second route may supplement this pathway. All membrane-localized enzymes are coloured dark green in the image. First, dihydroxyacetone phosphate (or glycerone phosphate) from glycolysis is used by the cytosolic enzyme glycerol-3-phosphate dehydrogenase [NAD(+)] to synthesize sn-glycerol 3-phosphate. Second, the mitochondrial outer membrane enzyme glycerol-3-phosphate acyltransferase esterifies an acyl-group to the sn-1 position of sn-glycerol 3-phosphate to form 1-acyl-sn-glycerol 3-phosphate (lysophosphatidic acid or LPA). Third, the enzyme 1-acyl-sn-glycerol-3-phosphate acyltransferase converts LPA into phosphatidic acid (PA or 1,2-diacyl-sn-glycerol 3-phosphate) by esterifying an acyl-group to the sn-2 position of the glycerol backbone. PA is then transferred to the inner mitochondrial membrane to continue cardiolipin synthesis. Fourth, magnesium-dependent phosphatidate cytidylyltransferase catalyzes the conversion of PA into CDP-diacylglycerol. Fifth, CDP-diacylglycerol--glycerol-3-phosphate 3-phosphatidyltransferase synthesizes phosphatidylglycerophosphate (PGP). Sixth, phosphatidylglycerophosphatase and protein-tyrosine phosphatase dephosphorylates PGP to form phosphatidylglycerol (PG). Last, cardiolipin synthase catalyzes the synthesis of cardiolipin by transferring a phosphatidyl group from a second CDP-diacylglycerol to PG. It requires a divalent metal cation cofactor.

Steps
1. NADH + Dihydroxyacetone phosphate + Hydrogen Ion => NAD + Glycerol 3-phosphate; enzyme: Glycerol-3-phosphate dehydrogenase [NAD(+)], cytoplasmic (Gpd1)
2. Arachidonyl-CoA + Glycerol 3-phosphate => Coenzyme A + LPA(20:4(5Z,8Z,11Z,14Z)/0:0); enzyme: Glycerol-3-phosphate acyltransferase 1, mitochondrial (Gpam)
3. Clupanodonoyl-CoA + LPA(20:4(5Z,8Z,11Z,14Z)/0:0) => Coenzyme A + PA(20:4(5Z,8Z,11Z,14Z)/22:5(7Z,10Z,13Z,16Z,19Z)); enzyme: 1-acyl-sn-glycerol-3-phosphate acyltransferase epsilon (Agpat5)
4. Transport: PA(20:4(5Z,8Z,11Z,14Z)/22:5(7Z,10Z,13Z,16Z,19Z)) [Mitochondrial Outer Membrane] => PA(20:4(5Z,8Z,11Z,14Z)/22:5(7Z,10Z,13Z,16Z,19Z)) [Mitochondrial Inner Membrane]
5. Cytidine triphosphate + PA(20:4(5Z,8Z,11Z,14Z)/22:5(7Z,10Z,13Z,16Z,19Z)) => CDP-DG(20:4(5Z,8Z,11Z,14Z)/22:5(7Z,10Z,13Z,16Z,19Z)) + Pyrophosphate; enzyme: Phosphatidate cytidylyltransferase 2 (Cds2); EC 2.7.7.41
6. CDP-DG(20:4(5Z,8Z,11Z,14Z)/22:5(7Z,10Z,13Z,16Z,19Z)) + Glycerol 3-phosphate => Cytidine monophosphate + PGP(20:4(5Z,8Z,11Z,14Z)/22:5(7Z,10Z,13Z,16Z,19Z)); enzyme: CDP-diacylglycerol--glycerol-3-phosphate 3-phosphatidyltransferase, mitochondrial (Pgs1); EC 2.7.8.5
7. PGP(20:4(5Z,8Z,11Z,14Z)/22:5(7Z,10Z,13Z,16Z,19Z)) + Water => PG(20:4(5Z,8Z,11Z,14Z)/22:5(7Z,10Z,13Z,16Z,19Z)) + Phosphate; enzyme: Phosphatidylglycerophosphatase and protein-tyrosine phosphatase 1 (Ptpmt1)
8. PG(20:4(5Z,8Z,11Z,14Z)/22:5(7Z,10Z,13Z,16Z,19Z)) + CDP-DG(22:5(4Z,7Z,10Z,13Z,16Z)/16:1(9Z)) => Cytidine monophosphate + CL(20:4(5Z,8Z,11Z,14Z)/22:5(7Z,10Z,13Z,16Z,19Z)/22:5(4Z,7Z,10Z,13Z,16Z)/16:1(9Z)); enzyme: Cardiolipin synthase (CMP-forming) (Crls1)

Linked pathways
Glycolysis via Dihydroxyacetone phosphate

Proteins
Glycerol-3-phosphate acyltransferase 1, mitochondrial (Gpam, Q61586); Phosphatidylglycerophosphatase and protein-tyrosine phosphatase 1 (Ptpmt1, Q66GT5); CDP-diacylglycerol--glycerol-3-phosphate 3-phosphatidyltransferase, mitochondrial (Pgs1, Q8BHF7); Phosphatidate cytidylyltransferase 2 (Cds2, Q99L43); 1-acyl-sn-glycerol-3-phosphate acyltransferase epsilon (Agpat5, Q9D1E8); Cardiolipin synthase (CMP-forming) (Crls1, Q80ZM8); Glycerol-3-phosphate dehydrogenase [NAD(+)], cytoplasmic (Gpd1, P13707)

Metabolites
Arachidonyl-CoA; CDP-DG(20:4(5Z,8Z,11Z,14Z)/22:5(7Z,10Z,13Z,16Z,19Z)); CDP-DG(22:5(4Z,7Z,10Z,13Z,16Z)/16:1(9Z)); CL(20:4(5Z,8Z,11Z,14Z)/22:5(7Z,10Z,13Z,16Z,19Z)/22:5(4Z,7Z,10Z,13Z,16Z)/16:1(9Z)); Clupanodonoyl-CoA; Coenzyme A; Cytidine monophosphate; Cytidine triphosphate; Dihydroxyacetone phosphate; Glycerol 3-phosphate; Hydrogen Ion; LPA(20:4(5Z,8Z,11Z,14Z)/0:0); NAD; NADH; PA(20:4(5Z,8Z,11Z,14Z)/22:5(7Z,10Z,13Z,16Z,19Z)); PG(20:4(5Z,8Z,11Z,14Z)/22:5(7Z,10Z,13Z,16Z,19Z)); PGP(20:4(5Z,8Z,11Z,14Z)/22:5(7Z,10Z,13Z,16Z,19Z)); Phosphate; Pyrophosphate; Water